Riboflavin metabolism in Bacillus subtilis QB928
Subsystem of Path2Models BMID000000142094, a genome-scale metabolic model of Bacillus subtilis QB928. It holds 9 reactions and 5 genes.
The model assigns no subsystems; reactions are grouped by the KEGG pathway of their KEGG reaction, so a group may be only a fragment of its pathway. Arrows are two-way because the pipeline did not curate directions.

1. ATP:FMN adenylyltransferase (MNXR55426_i), EC 2.7.7.2
   H(+) + ATP + flavin mononucleotide <-> diphosphate(3-) + FAD  (intracellular)
   Genes: B657_16670
   KEGG R00161

2. GTP 7,8-8,9-dihydrolase (diphosphate-forming) (MNXR2835_i), EC 3.5.4.25
   3 H2O + GTP <-> 2 H(+) + diphosphate(3-) + formate + 2,5-diamino-4-hydroxy-6-(5-phosphonatoribosylamino)pyrimidine(3-)  (intracellular)
   Genes: B657_23260
   KEGG R00425

3. 2,5-Diamino-6-hydroxy-4-(5-phosphoribosylamino)-pyrimidine 2-aminohydrolase (MNXR1583_i), EC 3.5.4.26
   H(+) + H2O + 2,5-diamino-4-hydroxy-6-(5-phosphonatoribosylamino)pyrimidine(3-) <-> NH4(+) + 5-amino-6-(5-phospho-D-ribosylamino)uracil  (intracellular)
   Genes: B657_23280
   KEGG R03459

4. 5-amino-6-(5-phosphoribitylamino)uracil:NADP+ 1'-oxidoreductase (MNXR745_i), EC 1.1.1.193
   H(+) + 5-amino-6-(5-phospho-D-ribosylamino)uracil + NADPH <-> 5-amino-6-(5-phospho-D-ribitylamino)uracil + NADP(+)  (intracellular)
   Genes: B657_23280
   KEGG R03458

5. D-ribulose 5-phosphate formate-lyase (L-3,4-dihydroxybutan-2-one 4-phosphate-forming) (MNXR55201_i), EC 4.1.99.12
   H(+) + 1-deoxy-L-glycero-tetrulose 4-phosphate + formate <-> D-ribulose 5-phosphate(2-)  (intracellular)
   Genes: B657_23260
   KEGG R07281

6. ATP:riboflavin 5'-phosphotransferase (MNXR55877_i), EC 2.7.1.26
   H(+) + flavin mononucleotide + ADP <-> riboflavin + ATP  (intracellular)
   Genes: B657_16670
   KEGG R00549

7. 6,7-Dimethyl-8-(1-D-ribityl)lumazine:6,7-dimethyl-8-(1-D-ribityl)lumazine 2,3-butanediyltransferase (MNXR4584_i), EC 2.5.1.9
   H(+) + riboflavin + 5-amino-6-(D-ribitylamino)uracil <-> H(+) + 2 6,7-dimethyl-8-(1-D-ribityl)lumazine  (intracellular)
   Genes: B657_23270
   KEGG R00066

8. 5-amino-6-(D-ribitylamino)uracil butanedionetransferase (MNXR55878_i), EC 2.5.1.78, 2.5.1.9
   H(+) + 6,7-dimethyl-8-(1-D-ribityl)lumazine + 2 H2O + phosphate <-> H(+) + 1-deoxy-L-glycero-tetrulose 4-phosphate + 5-amino-6-(D-ribitylamino)uracil  (intracellular)
   Genes: B657_23250
   KEGG R04457

9. CTP:riboflavin 5'-phosphotransferase (MNXR57281_i), EC 2.7.1.161
   H(+) + CDP + flavin mononucleotide <-> riboflavin + CTP(3-)  (intracellular)
   Genes: B657_16670
   KEGG R08574

Genes: B657_23260, B657_16670, B657_23280, B657_23250, B657_23270